A KEGG organism pathway
Organism: Phytophthora sojae (Eukaryotes > Protists > Stramenopiles > Oomycetes) (part 2 of 2)
Projected from a reference pathway through KEGG orthologs, so not all of it need apply to this organism.

Further reactions:
L-Glutamate <=> 4-Aminobutanoate. L-Glutamate <=> 4-Aminobutanoate + CO2 (R00261, EC 4.1.1.15). Catalysed by glutamate decarboxylase: PHYSODRAFT_308494, PHYSODRAFT_353780, PHYSODRAFT_477654.
4-Aminobutanoate <=> Succinate semialdehyde. 4-Aminobutanoate + 2-Oxoglutarate <=> Succinate semialdehyde + L-Glutamate (R01648, EC 2.6.1.19). Catalysed by 4-aminobutyrate aminotransferase: PHYSODRAFT_260724, PHYSODRAFT_561375; 4-aminobutyrate aminotransferase / (S)-3-amino-2-methylpropionate transaminase: PHYSODRAFT_315701.
L-Glutamate <=> L-Glutamyl-tRNA(Glu). tRNA(Glu) + L-Glutamate + ATP <=> L-Glutamyl-tRNA(Glu) + Diphosphate + AMP (R05578, EC 6.1.1.17). Catalysed by glutamyl-tRNA synthetase: PHYSODRAFT_284659.
5-Aminolevulinate <=> Porphobilinogen. 2 5-Aminolevulinate <=> Porphobilinogen + 2 H2O (R00036, EC 4.2.1.24). Catalysed by porphobilinogen synthase: PHYSODRAFT_285964.
Porphobilinogen <=> Hydroxymethylbilane. 4 Porphobilinogen + H2O <=> Hydroxymethylbilane + 4 Ammonia (R00084, EC 2.5.1.61). Catalysed by hydroxymethylbilane synthase: PHYSODRAFT_328896, PHYSODRAFT_336580, PHYSODRAFT_340850.
Hydroxymethylbilane <=> Uroporphyrinogen III. Hydroxymethylbilane <=> Uroporphyrinogen III + H2O (R03165, EC 4.2.1.75). Catalysed by uroporphyrinogen-III synthase: PHYSODRAFT_490271.
Isocitrate <=> Glyoxylate. Isocitrate <=> Succinate + Glyoxylate (R00479, EC 4.1.3.1). Catalysed by isocitrate/methylisocitrate lyase: PHYSODRAFT_312079.
D-Ribose 5-phosphate <=> 5-Phospho-alpha-D-ribose 1-diphosphate. ATP + D-Ribose 5-phosphate <=> AMP + 5-Phospho-alpha-D-ribose 1-diphosphate (R01049, EC 2.7.6.1). Catalysed by ribose-phosphate pyrophosphokinase: PHYSODRAFT_257610, PHYSODRAFT_353865, PHYSODRAFT_491610.
L-Pipecolate <=> (S)-2,3,4,5-Tetrahydropyridine-2-carboxylate. L-Pipecolate + Oxygen <=> (S)-2,3,4,5-Tetrahydropyridine-2-carboxylate + Hydrogen peroxide (R02204, EC 1.5.3.7). Catalysed by sarcosine oxidase / L-pipecolate oxidase: PHYSODRAFT_539541, PHYSODRAFT_539550.
L-2-Aminoadipate 6-semialdehyde <=> L-2-Aminoadipate. L-2-Aminoadipate 6-semialdehyde + NAD+ + H2O <=> L-2-Aminoadipate + NADH + H+ (R03102, EC 1.2.1.31). Catalysed by aldehyde dehydrogenase family 7 member A1: PHYSODRAFT_353879.
L-2-Aminoadipate 6-semialdehyde <=> L-2-Aminoadipate. L-2-Aminoadipate 6-semialdehyde + NADP+ + H2O <=> L-2-Aminoadipate + NADPH + H+ (R03103, EC 1.2.1.31). Catalysed by aldehyde dehydrogenase family 7 member A1: PHYSODRAFT_353879.
Hydrogen sulfide + O-Acetyl-L-serine <=> Acetate + L-Cysteine. O-Acetyl-L-serine + Hydrogen sulfide <=> L-Cysteine + Acetate (R00897, EC 2.5.1.47). Catalysed by cysteine synthase: PHYSODRAFT_284757, PHYSODRAFT_318314, PHYSODRAFT_354912, PHYSODRAFT_354913, PHYSODRAFT_523024.
L-Serine <=> 5,10-Methylenetetrahydromethanopterin. L-Serine + 5,6,7,8-Tetrahydromethanopterin <=> 5,10-Methylenetetrahydromethanopterin + Glycine + H2O (R09099, EC 2.1.2.1). Catalysed by glycine hydroxymethyltransferase: PHYSODRAFT_354725, PHYSODRAFT_361869, PHYSODRAFT_545931.
2-Phospho-D-glycerate <=> 3-Phospho-D-glycerate (R01518, EC 5.4.2.11). Catalysed by 2,3-bisphosphoglycerate-dependent phosphoglycerate mutase: PHYSODRAFT_360745, PHYSODRAFT_560339.
alpha-D-Glucose 6-phosphate <=> beta-D-Fructose 6-phosphate (R02740, EC 5.3.1.9). Catalysed by glucose-6-phosphate isomerase: PHYSODRAFT_285564.
Homogentisate <=> 4-Maleylacetoacetate. Homogentisate + Oxygen <=> 4-Maleylacetoacetate (R02519, EC 1.13.11.5). Catalysed by homogentisate 1,2-dioxygenase: PHYSODRAFT_350698.
4-Maleylacetoacetate <=> 4-Fumarylacetoacetate (R03181, EC 5.2.1.2). Catalysed by maleylacetoacetate isomerase: PHYSODRAFT_325046, PHYSODRAFT_556537.
3-Fumarylpyruvate <=> Fumarate + Pyruvate. 3-Fumarylpyruvate + H2O <=> Fumarate + Pyruvate (R01085, EC 3.7.1.5). Catalysed by acylpyruvate hydrolase: PHYSODRAFT_313206.
4-Hydroxybenzoate <=> Phenol. 4-Hydroxybenzoate <=> Phenol + CO2 (R01238, EC 4.1.1.61). Catalysed by flavin prenyltransferase: PHYSODRAFT_310787.
Formate <=> CO2. Formate + NAD+ <=> H+ + CO2 + NADH (R00519, EC 1.17.1.9). Catalysed by formate dehydrogenase: PHYSODRAFT_307273, PHYSODRAFT_341553.
S-(Hydroxymethyl)glutathione <=> S-Formylglutathione. S-(Hydroxymethyl)glutathione + NAD+ <=> S-Formylglutathione + NADH + H+ (R06983, EC 1.1.1.284). Catalysed by S-(hydroxymethyl)glutathione dehydrogenase / alcohol dehydrogenase: PHYSODRAFT_344556.
S-Formylglutathione <=> Formate. S-Formylglutathione + H2O <=> Formate + Glutathione (R00527, EC 3.1.2.12). Catalysed by S-formylglutathione hydrolase: PHYSODRAFT_566862.
Salicylate <=> Catechol. Salicylate + Oxygen + NADH + H+ <=> Catechol + CO2 + NAD+ + H2O (R00818, EC 1.14.13.1). Catalysed by salicylate hydroxylase: PHYSODRAFT_560104.
Xanthine <=> Urate. Xanthine + NAD+ + H2O <=> Urate + NADH + H+ (R02103, EC 1.17.1.4). Catalysed by xanthine dehydrogenase/oxidase: PHYSODRAFT_295142.
Urate <=> 5-Hydroxyisourate. Urate + Oxygen + H2O <=> 5-Hydroxyisourate + Hydrogen peroxide (R02106, EC 1.7.3.3). Catalysed by urate oxidase: PHYSODRAFT_469313, PHYSODRAFT_477479.
(S)-Allantoin <=> Allantoate. (S)-Allantoin + H2O <=> Allantoate (R02425, EC 3.5.2.5). Catalysed by allantoinase: PHYSODRAFT_346147.
Allantoate <=> (S)-Ureidoglycolate + Urea. Allantoate + H2O <=> (S)-Ureidoglycolate + Urea (R02422, EC 3.5.3.4). Catalysed by allantoicase: PHYSODRAFT_545642.
Urea <=> HCO3- + Ammonia. Urea + 2 H2O <=> HCO3- + 2 Ammonia (R13420, EC 3.5.1.5). Catalysed by urease: PHYSODRAFT_510339.
Ammonia <=> L-Glutamine. ATP + L-Glutamate + Ammonia <=> ADP + Orthophosphate + L-Glutamine (R00253, EC 6.3.1.2). Catalysed by glutamine synthetase: PHYSODRAFT_289025, PHYSODRAFT_289026.
1,3,7-Trimethyluric acid <=> 3,6,8-Trimethylallantoin. 1,3,7-Trimethyluric acid + Oxygen + 2 H2O <=> 3,6,8-Trimethylallantoin + CO2 + Hydrogen peroxide (R07981, EC 1.7.3.3). Catalysed by urate oxidase: PHYSODRAFT_469313, PHYSODRAFT_477479.
Sulfate <=> Adenylyl sulfate. ADP + Sulfate <=> Orthophosphate + Adenylyl sulfate (R00530, EC 2.7.7.5). Catalysed by sulfate adenylyltransferase (ADP) / ATP adenylyltransferase: PHYSODRAFT_307965.
Sulfite <=> Sulfate. Sulfite + Oxygen + H2O <=> Sulfate + Hydrogen peroxide (R00533, EC 1.8.3.1). Catalysed by sulfite oxidase: PHYSODRAFT_250369.
O-Succinyl-L-homoserine + Hydrogen sulfide <=> L-Homocysteine + Succinate (R01288, EC 2.5.1.48). Catalysed by cystathionine gamma-synthase: PHYSODRAFT_552553.
Carbamoyl phosphate <=> Ammonia + CO2. 2 ATP + Ammonia + CO2 + H2O <=> 2 ADP + Orthophosphate + Carbamoyl phosphate (R00149, EC 6.3.4.16). Catalysed by carbamoyl-phosphate synthase (ammonia): PHYSODRAFT_348996.
D-Glucose 1-phosphate <=> UDP-glucose. UTP + D-Glucose 1-phosphate <=> Diphosphate + UDP-glucose (R00289, EC 2.7.7.64, 2.7.7.9). Catalysed by UTP--glucose-1-phosphate uridylyltransferase: PHYSODRAFT_510163; UDP-sugar pyrophosphorylase: PHYSODRAFT_312734.
UDP-glucose <=> UDP-glucuronate. UDP-glucose + H2O + 2 NAD+ <=> UDP-glucuronate + 2 NADH + 2 H+ (R00286, EC 1.1.1.22). Catalysed by UDPglucose 6-dehydrogenase: PHYSODRAFT_336944.
(R)-Lactate <=> Pyruvate. (R)-Lactate + NAD+ <=> Pyruvate + NADH + H+ (R00704, EC 1.1.1.28). Catalysed by D-lactate dehydrogenase: PHYSODRAFT_346054, PHYSODRAFT_498965, PHYSODRAFT_502841, PHYSODRAFT_503109, PHYSODRAFT_503916.
Ethanol <=> Acetaldehyde. Ethanol + NADP+ <=> Acetaldehyde + NADPH + H+ (R00746, EC 1.1.1.2). Catalysed by alcohol dehydrogenase (NADP+): PHYSODRAFT_257013, PHYSODRAFT_287118, PHYSODRAFT_287119, PHYSODRAFT_325872, PHYSODRAFT_337582, PHYSODRAFT_338154, PHYSODRAFT_347561, PHYSODRAFT_355296, PHYSODRAFT_355299, PHYSODRAFT_548576, PHYSODRAFT_563676.
Ethanol <=> Acetaldehyde. Ethanol + NAD+ <=> Acetaldehyde + NADH + H+ (R00754, EC 1.1.1.1). Catalysed by S-(hydroxymethyl)glutathione dehydrogenase / alcohol dehydrogenase: PHYSODRAFT_344556; alcohol dehydrogenase, propanol-preferring: PHYSODRAFT_285309, PHYSODRAFT_327855, PHYSODRAFT_327857, PHYSODRAFT_483665, PHYSODRAFT_487842.
D-Fructose <=> D-Fructose 1-phosphate. ATP + D-Fructose <=> ADP + D-Fructose 1-phosphate (R00866, EC 2.7.1.3). Catalysed by ketohexokinase: PHYSODRAFT_467118, PHYSODRAFT_470432.
alpha-D-Glucose <=> beta-D-Glucose (R01602, EC 5.1.3.3). Catalysed by aldose 1-epimerase: PHYSODRAFT_286472.
D-Glucono-1,5-lactone <=> D-Gluconic acid. D-Glucono-1,5-lactone + H2O <=> D-Gluconic acid (R01519, EC 3.1.1.17). Catalysed by gluconolactonase: PHYSODRAFT_251626, PHYSODRAFT_319344.
beta-D-Glucose <=> beta-D-Glucose 6-phosphate. ATP + beta-D-Glucose <=> ADP + beta-D-Glucose 6-phosphate (R01600, EC 2.7.1.2). Catalysed by glucokinase: PHYSODRAFT_286936, PHYSODRAFT_355187.
beta-D-Glucose <=> beta-D-Glucose 6-phosphate. beta-D-Glucose + ADP <=> beta-D-Glucose 6-phosphate + AMP (R09086, EC 2.7.1.147). Catalysed by ADP-dependent glucokinase: PHYSODRAFT_315309.
alpha-D-Glucose <=> alpha-D-Glucose 6-phosphate. ATP + alpha-D-Glucose <=> ADP + alpha-D-Glucose 6-phosphate (R01786, EC 2.7.1.2). Catalysed by glucokinase: PHYSODRAFT_286936, PHYSODRAFT_355187.
alpha-D-Glucose <=> alpha-D-Glucose 6-phosphate. alpha-D-Glucose + ADP <=> alpha-D-Glucose 6-phosphate + AMP (R09085, EC 2.7.1.147). Catalysed by ADP-dependent glucokinase: PHYSODRAFT_315309.
D-Glucose 1-phosphate <=> alpha-D-Glucose 6-phosphate (R00959, EC 5.4.2.2). Catalysed by phosphoglucomutase: PHYSODRAFT_518128, PHYSODRAFT_554034.
Butanoyl-CoA <=> Crotonoyl-CoA. Butanoyl-CoA + FAD <=> FADH2 + Crotonoyl-CoA (R01175, EC 1.3.8.1). Catalysed by butyryl-CoA dehydrogenase: PHYSODRAFT_489469.
myo-Inositol <=> 2,4,6/3,5-Pentahydroxycyclohexanone. myo-Inositol + NAD+ <=> 2,4,6/3,5-Pentahydroxycyclohexanone + NADH + H+ (R01183, EC 1.1.1.18). Catalysed by myo-inositol 2-dehydrogenase / D-chiro-inositol 1-dehydrogenase: PHYSODRAFT_337047.
D-Glucuronate 1-phosphate <=> UDP-glucuronate. UTP + D-Glucuronate 1-phosphate <=> Diphosphate + UDP-glucuronate (R01381, EC 2.7.7.64). Catalysed by UDP-sugar pyrophosphorylase: PHYSODRAFT_312734.
L-Homoserine <=> O-Phospho-L-homoserine. ATP + L-Homoserine <=> ADP + O-Phospho-L-homoserine (R01771, EC 2.7.1.39). Catalysed by homoserine kinase: PHYSODRAFT_560889.
O-Phospho-L-homoserine <=> L-Threonine. O-Phospho-L-homoserine + H2O <=> L-Threonine + Orthophosphate (R01466, EC 4.2.3.1). Catalysed by threonine synthase: PHYSODRAFT_313196.
L-Homoserine <=> L-Aspartate 4-semialdehyde. L-Homoserine + NAD+ <=> L-Aspartate 4-semialdehyde + NADH + H+ (R01773, EC 1.1.1.3). Catalysed by bifunctional aspartokinase / homoserine dehydrogenase 1: PHYSODRAFT_347295.
L-Homoserine <=> L-Aspartate 4-semialdehyde. L-Homoserine + NADP+ <=> L-Aspartate 4-semialdehyde + NADPH + H+ (R01775, EC 1.1.1.3). Catalysed by bifunctional aspartokinase / homoserine dehydrogenase 1: PHYSODRAFT_347295.
L-Homoserine <=> O-Succinyl-L-homoserine. Succinyl-CoA + L-Homoserine <=> CoA + O-Succinyl-L-homoserine (R01777, EC 2.3.1.46). Catalysed by homoserine O-acetyltransferase/O-succinyltransferase: PHYSODRAFT_495085.
Pectin <=> Pectate. Pectin + n H2O <=> n Methanol + Pectate (R02362, EC 3.1.1.11). Catalysed by pectinesterase: PHYSODRAFT_245865, PHYSODRAFT_257384, PHYSODRAFT_257416, PHYSODRAFT_257622, PHYSODRAFT_260992, PHYSODRAFT_262481, PHYSODRAFT_337507, PHYSODRAFT_337531, PHYSODRAFT_338539, PHYSODRAFT_338541, PHYSODRAFT_347564, PHYSODRAFT_409417, PHYSODRAFT_466617, PHYSODRAFT_475325, PHYSODRAFT_490245, PHYSODRAFT_518641, PHYSODRAFT_518742, PHYSODRAFT_520974, PHYSODRAFT_521418, PHYSODRAFT_526758.
Pectate <=> Digalacturonate. Pectate + H2O <=> Digalacturonate + Pectate (R02360, EC 3.2.1.15). Catalysed by polygalacturonase: PHYSODRAFT_247698, PHYSODRAFT_250266, PHYSODRAFT_259928, PHYSODRAFT_259936, PHYSODRAFT_259951, PHYSODRAFT_259959, PHYSODRAFT_260041, PHYSODRAFT_260065, PHYSODRAFT_322946, PHYSODRAFT_333541, PHYSODRAFT_333549, PHYSODRAFT_333550, PHYSODRAFT_430630, PHYSODRAFT_487620, PHYSODRAFT_505361, PHYSODRAFT_505673, PHYSODRAFT_506837, PHYSODRAFT_507025, PHYSODRAFT_507865, PHYSODRAFT_508703, PHYSODRAFT_508773, PHYSODRAFT_509650, PHYSODRAFT_509867, PHYSODRAFT_509900, PHYSODRAFT_522084.
Pectate <=> 4-(4-Deoxy-alpha-D-gluc-4-enuronosyl)-D-galacturonate. Pectate <=> 4-(4-Deoxy-alpha-D-gluc-4-enuronosyl)-D-galacturonate + Pectate (R02361, EC 4.2.2.2). Catalysed by pectate lyase: PHYSODRAFT_250480, PHYSODRAFT_250501, PHYSODRAFT_251859, PHYSODRAFT_251872, PHYSODRAFT_259768, PHYSODRAFT_260939, PHYSODRAFT_327582, PHYSODRAFT_329793, PHYSODRAFT_329854, PHYSODRAFT_329860, PHYSODRAFT_329862, PHYSODRAFT_329865, PHYSODRAFT_329885, PHYSODRAFT_334794, PHYSODRAFT_336170, PHYSODRAFT_336171, PHYSODRAFT_336175, PHYSODRAFT_341199, PHYSODRAFT_365081, PHYSODRAFT_408871, PHYSODRAFT_410321, PHYSODRAFT_411112, PHYSODRAFT_488675, PHYSODRAFT_489146, PHYSODRAFT_489271, PHYSODRAFT_489711, PHYSODRAFT_490307, PHYSODRAFT_491462, PHYSODRAFT_492800, PHYSODRAFT_494771, PHYSODRAFT_494837, PHYSODRAFT_495151, PHYSODRAFT_495301, PHYSODRAFT_514953, PHYSODRAFT_517348, PHYSODRAFT_524505, PHYSODRAFT_533029.
epsilon-Caprolactone <=> 6-Hydroxyhexanoic acid. epsilon-Caprolactone + H2O <=> 6-Hydroxyhexanoic acid (R03751, EC 3.1.1.17). Catalysed by gluconolactonase: PHYSODRAFT_251626, PHYSODRAFT_319344.
6-Hydroxyhexanoic acid <=> Adipate semialdehyde. 6-Hydroxyhexanoic acid + NADP+ <=> Adipate semialdehyde + NADPH + H+ (R05231, EC 1.1.1.2). Catalysed by alcohol dehydrogenase (NADP+): PHYSODRAFT_257013, PHYSODRAFT_287118, PHYSODRAFT_287119, PHYSODRAFT_325872, PHYSODRAFT_337582, PHYSODRAFT_338154, PHYSODRAFT_347561, PHYSODRAFT_355296, PHYSODRAFT_355299, PHYSODRAFT_548576, PHYSODRAFT_563676.
3-Hydroxy-3-(4-methylpent-3-en-1-yl)glutaryl-CoA <=> 7-Methyl-3-oxo-6-octenoyl-CoA. 3-Hydroxy-3-(4-methylpent-3-en-1-yl)glutaryl-CoA <=> 7-Methyl-3-oxo-6-octenoyl-CoA + Acetate (R08090, EC 4.1.3.4). Catalysed by hydroxymethylglutaryl-CoA lyase: PHYSODRAFT_315765.
3-Hydroxy-5-methylhex-4-enoyl-CoA <=> 5-Methyl-3-oxo-4-hexenoyl-CoA. 3-Hydroxy-5-methylhex-4-enoyl-CoA + NAD+ <=> 5-Methyl-3-oxo-4-hexenoyl-CoA + NADH + H+ (R08094, EC 1.1.1.35). Catalysed by 3-hydroxyacyl-CoA dehydrogenase: PHYSODRAFT_565338.
Chloroacetaldehyde <=> Chloroacetic acid. Chloroacetaldehyde + NAD+ + H2O <=> Chloroacetic acid + NADH + H+ (R05286, EC 1.2.1.3). Catalysed by aldehyde dehydrogenase (NAD+): PHYSODRAFT_256563, PHYSODRAFT_352984, PHYSODRAFT_353899, PHYSODRAFT_483906, PHYSODRAFT_501339, PHYSODRAFT_541556, PHYSODRAFT_556984.
trans-3-Chloro-2-propene-1-ol <=> trans-3-Chloroallyl aldehyde. trans-3-Chloro-2-propene-1-ol + NAD+ <=> trans-3-Chloroallyl aldehyde + NADH + H+ (R05233, EC 1.1.1.1). Catalysed by S-(hydroxymethyl)glutathione dehydrogenase / alcohol dehydrogenase: PHYSODRAFT_344556; alcohol dehydrogenase, propanol-preferring: PHYSODRAFT_285309, PHYSODRAFT_327855, PHYSODRAFT_327857, PHYSODRAFT_483665, PHYSODRAFT_487842.
trans-3-Chloroallyl aldehyde <=> trans-3-Chloroacrylic acid. trans-3-Chloroallyl aldehyde + H2O <=> trans-3-Chloroacrylic acid + 2 H+ (R05237, EC 1.2.1.3). Catalysed by aldehyde dehydrogenase (NAD+): PHYSODRAFT_256563, PHYSODRAFT_352984, PHYSODRAFT_353899, PHYSODRAFT_483906, PHYSODRAFT_501339, PHYSODRAFT_541556, PHYSODRAFT_556984.
cis-3-Chloro-2-propene-1-ol <=> cis-3-Chloroallyl aldehyde. cis-3-Chloro-2-propene-1-ol + NAD+ <=> cis-3-Chloroallyl aldehyde + NADH + H+ (R05234, EC 1.1.1.1). Catalysed by S-(hydroxymethyl)glutathione dehydrogenase / alcohol dehydrogenase: PHYSODRAFT_344556; alcohol dehydrogenase, propanol-preferring: PHYSODRAFT_285309, PHYSODRAFT_327855, PHYSODRAFT_327857, PHYSODRAFT_483665, PHYSODRAFT_487842.
cis-3-Chloroallyl aldehyde <=> cis-3-Chloroacrylic acid. cis-3-Chloroallyl aldehyde + H2O <=> cis-3-Chloroacrylic acid + 2 H+ (R05238, EC 1.2.1.3). Catalysed by aldehyde dehydrogenase (NAD+): PHYSODRAFT_256563, PHYSODRAFT_352984, PHYSODRAFT_353899, PHYSODRAFT_483906, PHYSODRAFT_501339, PHYSODRAFT_541556, PHYSODRAFT_556984.
1-Hydroxy-2-naphthoate <=> Naphthalene-1,2-diol. 1-Hydroxy-2-naphthoate + NADH + H+ + Oxygen <=> Naphthalene-1,2-diol + CO2 + NAD+ + H2O (R05632, EC 1.14.13.1). Catalysed by salicylate hydroxylase: PHYSODRAFT_560104.
3-Methylsalicylate <=> 2,3-Dihydroxytoluene. 3-Methylsalicylate + Oxygen + NADH + H+ <=> 2,3-Dihydroxytoluene + NAD+ + CO2 + H2O (R06915, EC 1.14.13.1). Catalysed by salicylate hydroxylase: PHYSODRAFT_560104.
1-Hydroxymethylnaphthalene <=> 1-Naphthaldehyde. 1-Hydroxymethylnaphthalene + NAD+ <=> 1-Naphthaldehyde + NADH + H+ (R06917, EC 1.1.1.1). Catalysed by S-(hydroxymethyl)glutathione dehydrogenase / alcohol dehydrogenase: PHYSODRAFT_344556; alcohol dehydrogenase, propanol-preferring: PHYSODRAFT_285309, PHYSODRAFT_327855, PHYSODRAFT_327857, PHYSODRAFT_483665, PHYSODRAFT_487842.
(2-Naphthyl)methanol <=> 2-Naphthaldehyde. (2-Naphthyl)methanol + NAD+ <=> 2-Naphthaldehyde + NADH + H+ (R06927, EC 1.1.1.1). Catalysed by S-(hydroxymethyl)glutathione dehydrogenase / alcohol dehydrogenase: PHYSODRAFT_344556; alcohol dehydrogenase, propanol-preferring: PHYSODRAFT_285309, PHYSODRAFT_327855, PHYSODRAFT_327857, PHYSODRAFT_483665, PHYSODRAFT_487842.
4-Hydroxymethylsalicylate <=> 4-Hydroxymethylcatechol. 4-Hydroxymethylsalicylate + Oxygen + NADH + H+ <=> 4-Hydroxymethylcatechol + NAD+ + H2O + CO2 (R06936, EC 1.14.13.1). Catalysed by salicylate hydroxylase: PHYSODRAFT_560104.
4-Methylsalicylate <=> 4-Methylcatechol. 4-Methylsalicylate + Oxygen + NADH + H+ <=> 4-Methylcatechol + NAD+ + H2O + CO2 (R06939, EC 1.14.13.1). Catalysed by salicylate hydroxylase: PHYSODRAFT_560104.
Phenylacetonitrile <=> Phenylacetic acid. Phenylacetonitrile + 2 H2O <=> Phenylacetic acid + Ammonia (R07855, EC 3.5.5.1). Catalysed by nitrilase: PHYSODRAFT_295379, PHYSODRAFT_472776.
Benzonitrile <=> Benzoate. Benzonitrile + 2 H2O <=> Benzoate + Ammonia (R05591, EC 3.5.5.1). Catalysed by nitrilase: PHYSODRAFT_295379, PHYSODRAFT_472776.
1D-chiro-Inositol <=> 1-Keto-D-chiro-inositol. 1D-chiro-Inositol + NAD+ <=> 1-Keto-D-chiro-inositol + NADH + H+ (R09951, EC 1.1.1.369). Catalysed by myo-inositol 2-dehydrogenase / D-chiro-inositol 1-dehydrogenase: PHYSODRAFT_337047.

Other genes on the map:
PHYSODRAFT_560850: hypothetical protein [K15889; EC 3.1.1.-]

Name of this pathway: Microbial metabolism in diverse environments - Phytophthora sojae
KEGG pathway psoj01120

Modules complete in this genome:
Pentose phosphate pathway (Pentose phosphate cycle) (M00004)
Pentose phosphate pathway, oxidative phase, glucose-6P => ribulose-5P (M00006)
Pentose phosphate pathway, non-oxidative phase, fructose-6P => ribose-5P (M00007)
Assimilatory nitrate reduction, nitrate => ammonia (M00531)
CAM (Crassulacean acid metabolism), light (M00169)
